One subsystem of AGORA 1.03 Staphylococcus arlettae CVD059, a genome-scale metabolic model of Staphylococcus arlettae CVD059: 5 reactions and 7 genes.

1. 3, 4-Dihydroxyphenylethyleneglycol:NAD+ Oxidoreductase, EC 1.1.1.1
   3,4-Dihydroxymandelaldehyde + H+ + NADH ⇌ 3,4-Dihydroxyphenylethyleneglycol + NAD+  (cytosol)
   Genes: g.25560.CDS.237 or g.25560.CDS.267

2. 2-oxo-hept-3-ene-1,7-dioate hydratase, EC 4.2.1.-
   2-Oxohept-3-ene-1,7-dioate + H2O → 2,4-Dihydroxyhept-2-enedioate  (cytosol)
   Genes: g.25560.CDS.843

3. prephenate dehydrogenase, EC 1.3.1.12
   NAD+ + Prephenate → 3-(4-hydroxyphenyl)pyruvate + CO2 + NADH  (cytosol)
   Genes: 1212545.3.peg.2400

4. Tyrosine Transaminase, EC 2.6.1.1, 2.6.1.5, 2.6.1.57
   2-Oxoglutarate + L-tyrosine ⇌ 3-(4-hydroxyphenyl)pyruvate + L-glutamate(1-)  (cytosol)
   Genes: 1212545.3.peg.102 or 1212545.3.peg.1259

5. PrephenateNADP+ oxidoreductase(decarboxylating), EC 1.3.1.13
   NADP+ + Prephenate → 3-(4-hydroxyphenyl)pyruvate + CO2 + NADPH  (cytosol)
   Genes: g.25560.CDS.2489

Genes: g.25560.CDS.237, g.25560.CDS.267, g.25560.CDS.843, 1212545.3.peg.2400, g.25560.CDS.2489, 1212545.3.peg.102, 1212545.3.peg.1259

Subsystem: Tyrosine metabolism